Pathway: Arginine and proline metabolism - Nostoc sp. PCC 7120
KEGG pathway ana00330
Organism: Nostoc sp. PCC 7120 (Prokaryotes > Bacteria > Cyanobacteriota > Nostoc)
Derived from the reference map by orthology, which does not show that the pathway is active here.
Class: Metabolism > Amino acid metabolism

Proline biosynthesis, glutamate => proline (module M00015, complete in this genome)
(1) L-Glutamate => L-Glutamyl 5-phosphate. ATP + L-Glutamate <=> ADP + L-Glutamyl 5-phosphate (R00239, EC 2.7.2.11). Catalysed by glutamate 5-kinase: alr3103.
(2) L-Glutamyl 5-phosphate => L-Glutamate 5-semialdehyde. L-Glutamate 5-semialdehyde + Orthophosphate + NADP+ <=> L-Glutamyl 5-phosphate + NADPH + H+ (R03313, EC 1.2.1.41). Catalysed by glutamate-5-semialdehyde dehydrogenase: all2166, alr3995.
(3) L-Glutamate 5-semialdehyde <=> (S)-1-Pyrroline-5-carboxylate. L-Glutamate 5-semialdehyde <=> (S)-1-Pyrroline-5-carboxylate + H2O (R03314). Non-enzymatic.
(4) (S)-1-Pyrroline-5-carboxylate <=> L-Proline. L-Proline + NADP+ <=> (S)-1-Pyrroline-5-carboxylate + NADPH + H+ (R01251, EC 1.5.1.2). Catalysed by pyrroline-5-carboxylate reductase: alr0488.

Proline degradation, proline => glutamate (module M00970, complete in this genome)
(1) L-Proline => (S)-1-Pyrroline-5-carboxylate. L-Proline + Quinone <=> (S)-1-Pyrroline-5-carboxylate + Hydroquinone (R01253, EC 1.5.5.2). Catalysed by RHH-type transcriptional regulator, proline utilization regulon repressor / proline dehydrogenase / delta 1-pyrroline-5-carboxylate dehydrogenase: alr0540.
(2) (S)-1-Pyrroline-5-carboxylate <=> L-Glutamate 5-semialdehyde. L-Glutamate 5-semialdehyde <=> (S)-1-Pyrroline-5-carboxylate + H2O (R03314). Non-enzymatic.
(3) L-Glutamate 5-semialdehyde => L-Glutamate. L-Glutamate 5-semialdehyde + NADP+ + H2O <=> L-Glutamate + NADPH + H+ (R13148, EC 1.2.1.88). Catalysed by RHH-type transcriptional regulator, proline utilization regulon repressor / proline dehydrogenase / delta 1-pyrroline-5-carboxylate dehydrogenase: alr0540.

Polyamine biosynthesis, arginine => agmatine => putrescine => spermidine (module M00133, partly present)
(1) L-Arginine => Agmatine. L-Arginine <=> Agmatine + CO2 (R00566, EC 4.1.1.19). Catalysed by arginine decarboxylase: all3401.
(2) Agmatine => Putrescine. Agmatine + H2O <=> Putrescine + Urea (R01157, EC 3.5.3.11). Catalysed by agmatinase: similar to agmatinase (alr2310).
(3) New starting compound: S-Adenosyl-L-methionine => S-Adenosylmethioninamine. Reaction R00178. No gene is listed for this step.
(4) S-Adenosylmethioninamine + Putrescine => Spermidine. Reaction R01920. No gene is listed for this step.

GABA biosynthesis, eukaryotes, putrescine => GABA (module M00135, partly present)
(1) Putrescine => N-Acetylputrescine. Reaction R01156. No gene is listed for this step.
(2) N-Acetylputrescine => N4-Acetylaminobutanal. N-Acetylputrescine + H2O + Oxygen <=> N4-Acetylaminobutanal + Ammonia + Hydrogen peroxide (R04025, EC 1.4.3.4). Catalysed by monoamine oxidase: alr7169.
(3) N4-Acetylaminobutanal => 4-Acetamidobutanoate. N4-Acetylaminobutanal + NAD+ + H2O <=> 4-Acetamidobutanoate + NADH + H+ (R05050, EC 1.2.1.3). Catalysed by aldehyde dehydrogenase (NAD+): alr3672.
(4) 4-Acetamidobutanoate => 4-Aminobutanoate. Reaction R01987. No gene is listed for this step.

Further reactions
* (S)-1-Pyrroline-5-carboxylate <=> L-Proline. L-Proline + NAD+ <=> (S)-1-Pyrroline-5-carboxylate + NADH + H+ (R01248, EC 1.5.1.2). Catalysed by pyrroline-5-carboxylate reductase: alr0488.
* L-Arginine => L-Ornithine. L-Arginine + 2 H2O <=> L-Ornithine + CO2 + 2 Ammonia (R13308, EC 3.5.3.27). Catalysed by arginine dihydrolase / ornithine cyclodeaminase: alr4995.
* 4-Guanidinobutanamide => 4-Guanidinobutanoate. 4-Guanidinobutanamide + H2O <=> 4-Guanidinobutanoate + Ammonia (R03180, EC 3.5.1.4). Catalysed by amidase: all1235, all7525.
* 4-Aminobutyraldehyde => 4-Aminobutanoate. 4-Aminobutyraldehyde + NADP+ + H2O <=> 4-Aminobutanoate + NADPH + H+ (R01986, EC 1.2.1.3). Catalysed by aldehyde dehydrogenase (NAD+): alr3672.
* 4-Aminobutyraldehyde => 4-Aminobutanoate. 4-Aminobutyraldehyde + NAD+ + H2O <=> 4-Aminobutanoate + NADH + H+ (R02549, EC 1.2.1.3). Catalysed by aldehyde dehydrogenase (NAD+): alr3672.
* Creatinine <=> Creatine. Creatinine + H2O <=> Creatine (R01884, EC 3.5.2.10). Catalysed by creatinine amidohydrolase: all4283, alr1374.
* Creatinine => N-Methylhydantoin. Creatinine + H2O <=> N-Methylhydantoin + Ammonia (R02922, EC 3.5.4.21). Catalysed by cytosine/creatinine deaminase: all3284.
* N-Methylhydantoin <=> N-Carbamoylsarcosine. ATP + N-Methylhydantoin + 2 H2O <=> ADP + Orthophosphate + N-Carbamoylsarcosine (R03187, EC 3.5.2.14). Catalysed by N-methylhydantoinase B: all4969.
* L-Glutamate 5-semialdehyde => L-Glutamate. L-Glutamate 5-semialdehyde + NAD+ + H2O <=> L-Glutamate + NADH + H+ (R00245, EC 1.2.1.88). Catalysed by RHH-type transcriptional regulator, proline utilization regulon repressor / proline dehydrogenase / delta 1-pyrroline-5-carboxylate dehydrogenase: alr0540.
* (S)-1-Pyrroline-5-carboxylate => L-Glutamate. (S)-1-Pyrroline-5-carboxylate + NAD+ + 2 H2O <=> L-Glutamate + NADH + H+ (R00707, EC 1.2.1.88). Catalysed by RHH-type transcriptional regulator, proline utilization regulon repressor / proline dehydrogenase / delta 1-pyrroline-5-carboxylate dehydrogenase: alr0540.
* L-1-Pyrroline-3-hydroxy-5-carboxylate => Hydroxyproline. Hydroxyproline + NAD+ <=> L-1-Pyrroline-3-hydroxy-5-carboxylate + NADH + H+ (R03291, EC 1.5.1.2). Catalysed by pyrroline-5-carboxylate reductase: alr0488.
* L-1-Pyrroline-3-hydroxy-5-carboxylate => Hydroxyproline. Hydroxyproline + NADP+ <=> L-1-Pyrroline-3-hydroxy-5-carboxylate + NADPH + H+ (R03293, EC 1.5.1.2). Catalysed by pyrroline-5-carboxylate reductase: alr0488.
* L-4-Hydroxyglutamate semialdehyde => L-erythro-4-Hydroxyglutamate. L-erythro-4-Hydroxyglutamate + NADH + H+ <=> L-4-Hydroxyglutamate semialdehyde + NAD+ + H2O (R05051, EC 1.2.1.88). Catalysed by RHH-type transcriptional regulator, proline utilization regulon repressor / proline dehydrogenase / delta 1-pyrroline-5-carboxylate dehydrogenase: alr0540.
* L-erythro-4-Hydroxyglutamate => (4R)-4-Hydroxy-2-oxoglutarate. L-erythro-4-Hydroxyglutamate + 2-Oxoglutarate <=> (4R)-4-Hydroxy-2-oxoglutarate + L-Glutamate (R05052, EC 2.6.1.1). Catalysed by aspartate aminotransferase: alr4853.
* L-1-Pyrroline-3-hydroxy-5-carboxylate => L-erythro-4-Hydroxyglutamate. L-1-Pyrroline-3-hydroxy-5-carboxylate + NAD+ + 2 H2O <=> L-erythro-4-Hydroxyglutamate + NADH + H+ (R04444, EC 1.2.1.88). Catalysed by RHH-type transcriptional regulator, proline utilization regulon repressor / proline dehydrogenase / delta 1-pyrroline-5-carboxylate dehydrogenase: alr0540.
* L-1-Pyrroline-3-hydroxy-5-carboxylate => L-erythro-4-Hydroxyglutamate. L-1-Pyrroline-3-hydroxy-5-carboxylate + NADP+ + 2 H2O <=> L-erythro-4-Hydroxyglutamate + NADPH + H+ (R04445, EC 1.2.1.88). Catalysed by RHH-type transcriptional regulator, proline utilization regulon repressor / proline dehydrogenase / delta 1-pyrroline-5-carboxylate dehydrogenase: alr0540.
* L-Ornithine <=> L-Proline. L-Ornithine <=> L-Proline + Ammonia (R00671, EC 4.3.1.12). Catalysed by arginine dihydrolase / ornithine cyclodeaminase: alr4995.
* Peptide => L-Proline. Peptide + H2O <=> L-Proline + Peptide (R00135, EC 3.4.11.5). Catalysed by proline iminopeptidase: alr1270.

Modules complete in this genome
* Proline biosynthesis, glutamate => proline (M00015)
* Proline degradation, proline => glutamate (M00970)
